Peptidoglycan biosynthesis in Pseudoalteromonas phenolica
Subsystem of KBase model GCF_001444405.1, a genome-scale metabolic model of Pseudoalteromonas phenolica. It holds 7 reactions and 4 genes.
The model file names no subsystems; reactions are grouped by the subsystem or pathway that their identifiers have in BiGG, VMH, KEGG or MetaCyc, so a group may be only a fragment of its pathway.

1. Undecaprenyl-diphosphate phosphohydrolase (rxn03901_c0), EC 3.6.1.27
   H2O + Bactoprenyl diphosphate => Phosphate + 2 H+ + Undecaprenylphosphate  (cytosol)
   Genes: PP2015_RS03730

2. UDPMurAc(oyl-L-Ala-D-gamma-Glu-L-Lys-D-Ala-D-Ala):undecaprenyl-phosphate phospho-N-acetylmuramoyl-pentapeptide-transferase (rxn03903_c0), EC 2.7.8.13
   Undecaprenylphosphate + UDPMurAc(oyl-L-Ala-D-gamma-Glu-L-Lys-D-Ala-D-Ala) <=> UMP + MurAc(oyl-L-Ala-D-gamma-Glu-L-Lys-D-Ala-D-Ala)-diphospho- undecaprenol  (cytosol)
   Genes: PP2015_RS01865

3. UDP-N-acetylmuramoyl-L-alanyl-gamma-D-glutamyl-meso-2,6-diaminopimeloyl-D-alanyl-D-alanine:undecaprenyl-phosphate phospho-N-acetylmuramoyl-pentapeptide-transferase (rxn03904_c0), EC 2.7.8.13
   Undecaprenylphosphate + UDP-N-acetylmuramoyl-L-alanyl-D-glutamyl-6-carboxy-L-lysyl-D-alanyl- D-alanine <=> UMP + Undecaprenyl-diphospho-N-acetylmuramoyl-L-alanyl-D-glutamyl-meso-2-6-diaminopimeloyl-D-alanyl-D-alanine  (cytosol)
   Genes: PP2015_RS01865

4. UDP-N-acetyl-D-glucosamine:undecaprenyl-diphospho-N-acetylmuramoyl-L-alanyl-gamma-D-glutamyl-meso-2,6-diaminopimeloyl-D-alanyl-D-alanine 4-beta-N-acetylglucosaminlytransferase (rxn03408_c0), EC 2.4.1.227
   UDP-N-acetylglucosamine + Undecaprenyl-diphospho-N-acetylmuramoyl-L-alanyl-D-glutamyl-meso-2-6-diaminopimeloyl-D-alanyl-D-alanine <=> UDP + Undecaprenyl-diphospho-N-acetylmuramoyl--N-acetylglucosamine-L-ala-D-glu-meso-2-6-diaminopimeloyl-D-ala-D-ala  (cytosol)
   Genes: PP2015_RS01880

5. Undecaprenyl-diphospho-N-acetylmuramoyl-(N-acetylglucosamine)- (rxn03409_c0), EC 6.3.1.2
   ATP + NH3 + Undecaprenyl-diphospho-N-acetylmuramoyl--N-acetylglucosamine-L-ala-D-glu-meso-2-6-diaminopimeloyl-D-ala-D-ala => ADP + Phosphate + H+ + Undecaprenyl-diphospho-N-acetylmuramoyl-(N-acetylglucosamine)-L-alanyl-D-glutaminyl-meso-2,6-diaminopimeloyl-D-alanyl-D-alanine  (cytosol)
   Genes: PP2015_RS15700

6. UDP-N-acetyl-D-glucosamine:N-acetyl-alpha-D-muramyl(oyl-L-Ala-gamma-D-Glu-L-Lys-D-Ala-D-Ala)-diphosphoundecaprenol 4-beta-N-acetylglucosaminlytransferase (rxn03933_c0), EC 2.4.1.227
   UDP-N-acetylglucosamine + MurAc(oyl-L-Ala-D-gamma-Glu-L-Lys-D-Ala-D-Ala)-diphospho- undecaprenol <=> UDP + Undecaprenyl-diphospho-N-acetylmuramoyl-(N-acetylglucosamine)-L-alanyl-gamma-D-glutamyl-L-lysyl-D-alanyl-D-alanine  (cytosol)
   Genes: PP2015_RS01880

7. Undecaprenyl-diphospho-N-acetylmuramoyl-(N-acetylglucosamine)-L-alanyl-gamma-D-glutamyl-L-lysyl-D-alanyl-D-alanine:ammonia ligase (ADP-forming) (rxn03407_c0), EC 6.3.5.-
   ATP + NH3 + Undecaprenyl-diphospho-N-acetylmuramoyl-(N-acetylglucosamine)-L-alanyl-gamma-D-glutamyl-L-lysyl-D-alanyl-D-alanine => ADP + Phosphate + H+ + Undecaprenyl-diphospho-N-acetylmuramoyl-(N-acetylglucosamine)-L-alanyl-D-isoglutaminyl-L-lysyl-D-alanyl-D-alanine  (cytosol)
   Genes: PP2015_RS15700